One subsystem of . (ModelSEED/MicrobiomeNotebooks), a genome-scale metabolic model of Phocaeicola plebeius DSM 17135: 14 reactions and 9 genes.
The model file names no subsystems; reactions are grouped by the subsystem or pathway that their identifiers have in BiGG, VMH, KEGG or MetaCyc, so a group may be only a fragment of its pathway.

1. (R)-2,3-Dihydroxy-3-methylpentanoate:NADP+ oxidoreductase (isomerizing), EC 1.1.1.86
   NADP + 2,3-Dihydroxy-3-methylvalerate <-> NADPH + H+ + (R)-3-Hydroxy-3-methyl-2-oxopentanoate  (cytosol)
   Genes: CDLIDF_10730

2. (S)-2-Aceto-2-hydroxybutanoate:NADP+ oxidoreductase (isomerizing), EC 1.1.1.86, 5.4.99.3
   2-Aceto-2-hydroxybutanoate <-> (R)-3-Hydroxy-3-methyl-2-oxopentanoate  (cytosol)
   Genes: CDLIDF_10730

3. 3-Isopropylmalate hydro-lyase, EC 4.2.1.33
   3-Isopropylmalate <-> H2O + 2-Isopropylmaleate  (cytosol)
   Genes: CDLIDF_00935 and CDLIDF_00930

4. 2-Isopropylmalate hydro-lyase, EC 4.2.1.33
   2-Isopropylmalate <-> H2O + 2-Isopropylmaleate  (cytosol)
   Genes: CDLIDF_00930 or CDLIDF_00935

5. 3-Isopropylmalate:NAD+ oxidoreductase, EC 1.1.1.85
   NAD + 3-Isopropylmalate <-> NADH + H+ + 2-isopropyl-3-oxosuccinate  (cytosol)
   Genes: CDLIDF_00920

6. 2-Oxo-4-methyl-3-carboxypentanoate decarboxylation
   H+ + 2-isopropyl-3-oxosuccinate -> CO2 + 4MOP  (cytosol)

7. (R)-2,3-Dihydroxy-3-methylpentanoate hydro-lyase, EC 4.2.1.9
   2,3-Dihydroxy-3-methylvalerate -> H2O + 3MOP  (cytosol)
   Genes: CDLIDF_10710

8. (2R,3S)-3-methylmalate:NAD+ oxidoreductase, EC 1.1.1.85
   NADH + CO2 + 2-Oxobutyrate <-> NAD + D-erythro-3-Methylmalate  (cytosol)
   Genes: CDLIDF_00920

9. (R)-2,3-Dihydroxy-3-methylbutanoate:NADP+ oxidoreductase (isomerizing), EC 1.1.1.86
   NADP + 2,3-Dihydroxy-isovalerate <-> NADPH + H+ + 2-Oxo-3-hydroxyisovalerate  (cytosol)
   Genes: CDLIDF_10730 or CDLIDF_10730

10. rxn05109, EC 2.3.1.182
   H2O + Pyruvate + Acetyl-CoA -> CoA + H+ + D-Citramalate  (cytosol)
   Genes: CDLIDF_00925

11. pyruvate:2-oxobutanoate acetaldehydetransferase (decarboxylating), EC 2.2.1.6
   Pyruvate + H+ + 2-Oxobutyrate -> CO2 + 2-Aceto-2-hydroxybutanoate  (cytosol)
   Genes: CDLIDF_10715 and CDLIDF_10720

12. pyruvate:pyruvate acetaldehydetransferase (decarboxylating), EC 2.2.1.6, 4.1.3.18
   2 Pyruvate + H+ -> CO2 + (2S)-2-hydroxy-2-methyl-3-oxobutanoate  (cytosol)
   Genes: CDLIDF_10715 and CDLIDF_10720

13. (R)-2,3-Dihydroxy-3-methylbutanoate hydro-lyase, EC 4.2.1.9
   (2R)-2,3-dihydroxy-3-methylbutanoate -> H2O + 3-Methyl-2-oxobutanoate  (cytosol)
   Genes: CDLIDF_10710

14. acetyl-CoA:3-methyl-2-oxobutanoate C-acetyltransferase (thioester-hydrolysing, carboxymethyl-forming), EC 2.3.3.13, 4.1.3.12
   H2O + Acetyl-CoA + 3-Methyl-2-oxobutanoate -> CoA + H+ + 2-Isopropylmalate  (cytosol)
   Genes: CDLIDF_00925 or CDLIDF_00940

Genes: CDLIDF_00925, CDLIDF_00940, CDLIDF_10730, CDLIDF_00935, CDLIDF_00930, CDLIDF_00920, CDLIDF_10710, CDLIDF_10715, CDLIDF_10720

Subsystem: Valine, leucine and isoleucine biosynthesis